m9-EX_glyc_e:5.0-deletion_Ar1_Ar2Context_Model (extrevaro/e-merlin): Transport, Outer Membrane
Organism: Escherichia coli str. K-12 substr. MG1655
17 reactions and 16 genes.
The model file names no subsystems; reactions are grouped by the subsystem or pathway that their identifiers have in BiGG, VMH, KEGG or MetaCyc, so a group may be only a fragment of its pathway.

- N-Acetylneuraminate [extracellular space] <-> N-Acetylneuraminate [periplasm]. N-acetylneuraminate transport via diffusion (extracellular to periplasm), encoded by ompF or ompC or nanC.
- Cob(I)alamin [extracellular space] + H+ [periplasm] -> H+ [cytosol] + Cob(I)alamin [periplasm]. Cob(1)alamin transport via ton system (extermal), encoded by tonB and exbD and exbB and btuB.
- Chloramphenicol [periplasm] + H+ [periplasm] -> H+ [cytosol] + Chloramphenicol [extracellular space]. Chloramphenicol transport via TolC system, encoded by (acrB and acrA and tolC) or (acrA and acrD and tolC).
- Cu+ [cytosol] + H+ [extracellular space] -> H+ [cytosol] + Cu+ [extracellular space]. Copper transport out via proton antiport, encoded by cusC and cusF and cusB and cusA.
- Dodecanoate (n-C12:0) [extracellular space] -> Dodecanoate (n-C12:0) [periplasm]. Fatty acid (dodecanoate) transport via facilitated irreversible diffusion (extracellular to periplasm), encoded by fadL.
- Doxorubicin [periplasm] + H+ [periplasm] -> H+ [cytosol] + Doxorubicin [extracellular space]. Doxorubicin transport via TolC system, encoded by (acrB and acrA and tolC) or (acrA and acrD and tolC).
- H+ [periplasm] + Fusidic acid [periplasm] -> H+ [cytosol] + Fusidic acid [extracellular space]. Fusidic acid transport via TolC system, encoded by (acrB and acrA and tolC) or (acrA and acrD and tolC).
- Hexadecanoate (n-C16:0) [extracellular space] -> Hexadecanoate (n-C16:0) [periplasm]. Hexadecanoate transport via facilitated irreversible diffusion (extracellular to periplasm), encoded by fadL.
- Hexadecenoate (n-C16:1) [extracellular space] -> Hexadecenoate (n-C16:1) [periplasm]. Hexadecenoate transport via facilitated irreversible diffusion (extracellular to periplasm), encoded by fadL.
- H+ [periplasm] + Minocycline [periplasm] -> H+ [cytosol] + Minocycline [extracellular space]. Minocycline transport via TolC system, encoded by (acrB and acrA and tolC) or (acrA and acrD and tolC).
- H+ [periplasm] + Novobiocin [periplasm] -> H+ [cytosol] + Novobiocin [extracellular space]. Novobiocin transport via TolC system, encoded by (acrB and acrA and tolC) or (acrA and acrD and tolC).
- Octadecanoate (n-C18:0) [extracellular space] -> Octadecanoate (n-C18:0) [periplasm]. Octadecanoate transport via facilitated irreversible diffusion (extracellular to periplasm), encoded by fadL.
- Octadecenoate (n-C18:1) [extracellular space] -> Octadecenoate (n-C18:1) [periplasm]. Octadecenoate (n-C18:1) transport via facilitated irreversible diffusion (extracellular to periplasm), encoded by fadL.
- Tetradecanoate (n-C14:0) [extracellular space] -> Tetradecanoate (n-C14:0) [periplasm]. Tetradecanoate transport via facilitated irreversible diffusion (extracellular to periplasm), encoded by fadL.
- Tetradecenoate (n-C14:1) [extracellular space] -> Tetradecenoate (n-C14:1) [periplasm]. Tetradecenoate transport via facilitated irreversible diffusion (extracellular to periplasm), encoded by fadL.
- H+ [periplasm] + Tetracycline [periplasm] -> H+ [cytosol] + Tetracycline [extracellular space]. Tetracycline transport via TolC system, encoded by (acrB and acrA and tolC) or (acrA and acrD and tolC).
- H+ [periplasm] + Rifampin [periplasm] -> H+ [cytosol] + Rifampin [extracellular space]. Rifampin transport via TolC system, encoded by (acrB and acrA and tolC) or (acrA and acrD and tolC).

Genes: ompF, ompC, nanC, tonB, exbD, exbB, btuB, acrB, acrA, tolC, acrD, cusC, cusF, cusB, cusA, fadL